Galactose metabolism in Eggerthella sp. (strain YY7918)
Subsystem of Path2Models BMID000000141352, a genome-scale metabolic model of Eggerthella sp. (strain YY7918). It holds 9 reactions and 5 genes.
The model assigns no subsystems; reactions are grouped by the KEGG pathway of their KEGG reaction, so a group may be only a fragment of its pathway. Arrows are two-way because the pipeline did not curate directions.

reaction | equation | compartment | EC | gene rule | PMID
UTP:alpha-D-glucose-1-phosphate uridylyltransferase | H(+) + diphosphate(3-) + UDP-D-glucose(2-) <-> H(+) + UTP (3-) + alpha-D-glucose 1-phosphate(2-) | intracellular | 2.7.7.9 | EGYY_02190 | -
UDP-glucose:alpha-D-galactose-1-phosphate uridylyltransferase | alpha-D-galactose 1-phosphate(2-) + UDP-D-glucose(2-) <-> alpha-D-glucose 1-phosphate(2-) + UDP-alpha-D-galactose | intracellular | 2.7.7.12 | EGYY_21400 | -
UDP-glucose 4-epimerase | UDP-D-glucose(2-) <-> UDP-alpha-D-galactose | intracellular | 5.1.3.2 | EGYY_29080 | -
UTP:alpha-D-galactose-1-phosphate uridylyltransferase | H(+) + diphosphate(3-) + UDP-alpha-D-galactose <-> H(+) + UTP (3-) + alpha-D-galactose 1-phosphate(2-) | intracellular | 2.7.7.10 | EGYY_21400 | -
ATP:D-galactose 1-phosphotransferase | H(+) + alpha-D-galactose 1-phosphate(2-) + ADP <-> ATP + D-galactopyranose | intracellular | 2.7.1.6 | EGYY_21410 | -
UTP:D-Tagatose 6-phosphate 1-phosphotransferase | 2 H(+) + D-tagatose 1,6-bisphosphate + UDP <-> UTP (3-) + D-tagatofuranose 6-phosphate(2-) | intracellular | 2.7.1.11 | EGYY_04530 | -
ATP:D-tagatose-6-phosphate 1-phosphotransferase | H(+) + D-tagatose 1,6-bisphosphate + ADP <-> ATP + D-tagatofuranose 6-phosphate(2-) | intracellular | 2.7.1.11, 2.7.1.144, 2.7.1.145, 2.7.1.56 | EGYY_04530 | -
CTP:D-Tagatose 6-phosphate 1-phosphotransferase | 2 H(+) + D-tagatose 1,6-bisphosphate + CDP <-> CTP(3-) + D-tagatofuranose 6-phosphate(2-) | intracellular | 2.7.1.11 | EGYY_04530 | -
ITP:D-Tagatose 6-phosphate 1-phosphotransferase | 2 H(+) + D-tagatose 1,6-bisphosphate + IDP <-> ITP(3-) + D-tagatofuranose 6-phosphate(2-) | intracellular | 2.7.1.11 | EGYY_04530 | -